Lactobacillus rhamnosus strain Lrh19 (Tjmoutinho/Lactobacillus): Fructose and mannose metabolism
Organism: Lacticaseibacillus rhamnosus
10 reactions and 18 genes.
The model file names no subsystems; reactions are grouped by the subsystem or pathway that their identifiers have in BiGG, VMH, KEGG or MetaCyc, so a group may be only a fragment of its pathway.

1. rxn02313 (rxn02313_c), EC 1.1.1.-
   NADPH + H+ + L-Sorbose 1P ⇌ NADP + Sorbitol 6-phosphate  (cytosol)
   Genes: 47715_._146_._peg_._785

2. ATP:6-deoxy-L-galactose 1-phosphotransferase (rxn02262_c), EC 2.7.1.52
   ATP + L-Fucose ⇌ ADP + H+ + L-Fucose 1-phosphate  (cytosol)
   Genes: 47715_._146_._peg_._1307

3. ATP:D-fructose 1-phosphotransferase (rxn00627_c), EC 2.7.1.3
   ATP + D-Fructose ⇌ ADP + H+ + D-fructose-1-phosphate  (cytosol)
   Genes: 47715_._146_._peg_._2751

4. ATP:D-fructose-1-phosphate 6-phosphotransferase (rxn01492_c), EC 2.7.1.56
   ATP + D-fructose-1-phosphate ⇌ ADP + H+ + D-fructose-1,6-bisphosphate  (cytosol)
   Genes: ((47715_._146_._peg_._220 or 47715_._146_._peg_._2482) and 47715_._146_._peg_._1307) or 47715_._146_._peg_._1965

5. D-Fructose 1-phosphate D-glyceraldehyde-3-phosphate-lyase (rxn01870_c), EC 4.1.2.13
   D-fructose-1-phosphate ⇌ Glycerone-phosphate + D-Glyceraldehyde  (cytosol)
   Genes: 47715_._146_._peg_._1828 or 47715_._146_._peg_._428 or 47715_._146_._peg_._778

6. L-Rhamnulose-1-phosphate lactaldehyde-lyase (rxn01621_c), EC 4.1.2.19
   L-Rhamnulose 1-phosphate ⇌ Glycerone-phosphate + L-Lactaldehyde  (cytosol)
   Genes: (47715_._146_._peg_._188 or 47715_._146_._peg_._2825) or 47715_._146_._peg_._440

7. L-fucose aldose-ketose-isomerase (rxn02263_c), EC 5.3.1.25, 5.3.1.3
   L-Fucose ⇌ L-Fuculose  (cytosol)
   Genes: 47715_._146_._peg_._189

8. L-Rhamnose ketol-isomerase (rxn01761_c), EC 5.3.1.14
   L-Rhamnose ⇌ L-Rhamnulose  (cytosol)
   Genes: 47715_._146_._peg_._187 or 47715_._146_._peg_._187

9. ATP:L-rhamnulose 1-phosphotransferase (rxn02161_c), EC 2.7.1.5
   ATP + L-Rhamnulose ⇌ ADP + H+ + L-Rhamnulose 1-phosphate  (cytosol)
   Genes: (47715_._146_._peg_._185 or 47715_._146_._peg_._190) or 47715_._146_._peg_._792

10. D-Mannose 6-phosphate 1,6-phosphomutase (rxn01329_c), EC 5.4.2.8
   D-mannose-6-phosphate ⇌ D-Mannose1-phosphate  (cytosol)
   Genes: 47715_._146_._peg_._1120

Genes: 47715_._146_._peg_._220, 47715_._146_._peg_._2482, 47715_._146_._peg_._1307, 47715_._146_._peg_._1965, 47715_._146_._peg_._185, 47715_._146_._peg_._190, 47715_._146_._peg_._792, 47715_._146_._peg_._785, 47715_._146_._peg_._2751, 47715_._146_._peg_._1828, 47715_._146_._peg_._428, 47715_._146_._peg_._778, 47715_._146_._peg_._189, 47715_._146_._peg_._187, 47715_._146_._peg_._188, 47715_._146_._peg_._2825, 47715_._146_._peg_._440, 47715_._146_._peg_._1120